Lactobacillus kefiranofaciens subsp. kefirgranum DSM 10550 = JCM 8572 (Tjmoutinho/Lactobacillus): Starch and sucrose metabolism
Organism: Lactobacillus kefiranofaciens subsp. kefirgranum DSM 10550 = JCM 8572
12 reactions and 19 genes.
The model file names no subsystems; reactions are grouped by the subsystem or pathway that their identifiers have in BiGG, VMH, KEGG or MetaCyc, so a group may be only a fragment of its pathway.

1. alpha,alpha-Trehalose:orthophosphate beta-D-glucosyltransferase, EC 2.4.1.64
   Phosphate + TRHL ⇌ D-Glucose + beta-D-Glucose 1-phosphate  (cytosol)
   Genes: 1423828_._3_._peg_._1307

2. Maltose:phosphate 1-beta-D-glucosyltransferase, EC 2.4.1.8
   Phosphate + Maltose ⇌ D-Glucose + beta-D-Glucose 1-phosphate  (cytosol)
   Genes: 1423828_._3_._peg_._1307

3. alpha,alpha-Trehalose-6-phosphate phosphoglucohydrolase, EC 3.2.1.122, 3.2.1.93
   H2O + Trehalose 6-phosphate ⇌ D-Glucose + D-glucose-6-phosphate  (cytosol)
   Genes: 1423828_._3_._peg_._2729 or 1423828_._3_._peg_._2730

4. Maltodextrin glucosidase (maltotriose), EC 2.4.1.8, 3.2.1.20
   H2O + Amylotriose ⇌ D-Glucose + Maltose  (cytosol)
   Genes: 1423828_._3_._peg_._1310 or 1423828_._3_._peg_._1311 or 1423828_._3_._peg_._1312

5. maltose glucohydrolase, EC 3.2.1.20
   H2O + Maltose → 2 D-Glucose  (cytosol)
   Genes: (1423828_._3_._peg_._1310 or 1423828_._3_._peg_._1311 or 1423828_._3_._peg_._1312) or (1423828_._3_._peg_._1445 or 1423828_._3_._peg_._1446)

6. beta-D-Glucose 1-phosphate 1,6-phosphomutase, EC 5.4.2.6
   beta-D-Glucose 1-phosphate ⇌ beta-D-Glucose 6-phosphate  (cytosol)
   Genes: 1423828_._3_._peg_._1306 or 1423828_._3_._peg_._1306

7. cellobiose glucohydrolase, EC 3.2.1.21
   H2O + CELB → 2 beta-D-Glucose  (cytosol)
   Genes: 1423828_._3_._peg_._179 or 1423828_._3_._peg_._3017

8. Maltose-6'-phosphate 6-phosphoglucohydrolase, EC 3.2.1.122
   H2O + maltose-6-phosphate → D-Glucose + D-glucose-6-phosphate  (cytosol)
   Genes: 1423828_._3_._peg_._1067 or 1423828_._3_._peg_._2514

9. cellobiose glucohydrolase, EC 3.2.1.21, 3.2.1.74
   H2O + CELB → 2 D-Glucose  (cytosol)
   Genes: 1423828_._3_._peg_._179 or 1423828_._3_._peg_._3017

10. sucrose:phosphate alpha-D-glucosyltransferase, EC 2.4.1.7
   Phosphate + Sucrose ⇌ D-Fructose + Glucose-1-phosphate  (cytosol)
   Genes: 1423828_._3_._peg_._2480 or 1423828_._3_._peg_._2481

11. ATP:alpha-D-glucose-1-phosphate adenylyltransferase, EC 2.7.7.27
   ATP + Glucose-1-phosphate ⇌ PPi + ADPglucose  (cytosol)
   Genes: (1423828_._3_._peg_._355 or 1423828_._3_._peg_._356) and 1423828_._3_._peg_._354

12. 3-phospho-D-glyceroyl-phosphate:alpha-D-glucose-1-phosphate 6-phosphotransferase, EC 2.7.1.106
   H+ + Glucose-1-phosphate + 1,3-Bisphospho-D-glycerate ⇌ 3-Phosphoglycerate + alpha-D-glucose-1,6-biphosphate  (cytosol)
   Genes: 1423828_._3_._peg_._78

Genes: 1423828_._3_._peg_._1310, 1423828_._3_._peg_._1311, 1423828_._3_._peg_._1312, 1423828_._3_._peg_._1445, 1423828_._3_._peg_._1446, 1423828_._3_._peg_._355, 1423828_._3_._peg_._356, 1423828_._3_._peg_._354, 1423828_._3_._peg_._1307, 1423828_._3_._peg_._179, 1423828_._3_._peg_._3017, 1423828_._3_._peg_._78, 1423828_._3_._peg_._1306, 1423828_._3_._peg_._2729, 1423828_._3_._peg_._2730, 1423828_._3_._peg_._1067, 1423828_._3_._peg_._2514, 1423828_._3_._peg_._2480, 1423828_._3_._peg_._2481